Pathway: Pyruvate metabolism - Klebsiella variicola At-22
KEGG pathway kva00620
Organism: Klebsiella variicola At-22 (Prokaryotes > Bacteria > Enterobacteria > Klebsiella)
Genes are placed on KEGG's reference pathway by orthology. The organism may not use every step.
Class: Metabolism > Carbohydrate metabolism

Pyruvate oxidation, pyruvate => acetyl-CoA (module M00307, complete in this genome)
(1) Pyruvate + Thiamin diphosphate => 2-(alpha-Hydroxyethyl)thiamine diphosphate. Pyruvate + Thiamin diphosphate <=> 2-(alpha-Hydroxyethyl)thiamine diphosphate + CO2 (R00014, EC 1.2.4.1). Catalysed by pyruvate dehydrogenase E1 component: Kvar_4264.
(2) 2-(alpha-Hydroxyethyl)thiamine diphosphate + Enzyme N6-(lipoyl)lysine <=> [Dihydrolipoyllysine-residue acetyltransferase] S-acetyldihydrolipoyllysine + Thiamin diphosphate (R03270, EC 1.2.4.1). Catalysed by pyruvate dehydrogenase E1 component: Kvar_4264.
(3) [Dihydrolipoyllysine-residue acetyltransferase] S-acetyldihydrolipoyllysine <=> Acetyl-CoA + Enzyme N6-(dihydrolipoyl)lysine. Acetyl-CoA + Enzyme N6-(dihydrolipoyl)lysine <=> CoA + [Dihydrolipoyllysine-residue acetyltransferase] S-acetyldihydrolipoyllysine (R02569, EC 2.3.1.12). Catalysed by pyruvate dehydrogenase E2 component (dihydrolipoyllysine-residue acetyltransferase): Kvar_4123, Kvar_4263.
- Alternative to steps 1-3: Pyruvate => Acetyl-CoA. Pyruvate + CoA + NAD+ <=> Acetyl-CoA + CO2 + NADH + H+ (R00209, EC 1.2.1.104). Catalysed by pyruvate dehydrogenase E1 component: Kvar_4264; dihydrolipoyl dehydrogenase: Kvar_4124, Kvar_4262; pyruvate dehydrogenase E2 component (dihydrolipoyllysine-residue acetyltransferase): Kvar_4123, Kvar_4263. Alternatively: 2 Reduced ferredoxin + Acetyl-CoA + CO2 + 2 H+ <=> 2 Oxidized ferredoxin + Pyruvate + CoA (R01196, EC 1.2.7.1). Catalysed by pyruvate-ferredoxin/flavodoxin oxidoreductase: Kvar_1604, Kvar_2922. Alternatively: Pyruvate + CoA + Oxidized flavodoxin <=> Acetyl-CoA + CO2 + Reduced flavodoxin (R10866, EC 1.2.8.1). Catalysed by pyruvate-ferredoxin/flavodoxin oxidoreductase: Kvar_1604, Kvar_2922.
(4) Enzyme N6-(dihydrolipoyl)lysine <=> Enzyme N6-(lipoyl)lysine. Enzyme N6-(dihydrolipoyl)lysine + NAD+ <=> Enzyme N6-(lipoyl)lysine + NADH + H+ (R07618, EC 1.8.1.4). Catalysed by dihydrolipoyl dehydrogenase: Kvar_4124, Kvar_4262.

Phosphate acetyltransferase-acetate kinase pathway, acetyl-CoA => acetate (module M00579, complete in this genome)
(1) Acetyl-CoA <=> Acetyl phosphate. Acetyl-CoA + Orthophosphate <=> CoA + Acetyl phosphate (R00230, EC 2.3.1.8). Catalysed by phosphotransacetylase: Kvar_1263; phosphate acetyltransferase: Kvar_1366; putative phosphotransacetylase: Kvar_4523.
(2) Acetyl phosphate <=> Acetate. ATP + Acetate <=> ADP + Acetyl phosphate (R00315, EC 2.7.2.1). Catalysed by acetate kinase: Kvar_1367.

CAM (Crassulacean acid metabolism), dark (module M00168, complete in this genome)
(1) Phosphoenolpyruvate + CO2 => Oxaloacetate. Orthophosphate + Oxaloacetate <=> H2O + Phosphoenolpyruvate + CO2 (R00345, EC 4.1.1.31). Catalysed by phosphoenolpyruvate carboxylase: Kvar_4976.
(2) Oxaloacetate <=> (S)-Malate. (S)-Malate + NAD+ <=> Oxaloacetate + NADH + H+ (R00342, EC 1.1.1.37). Catalysed by malate dehydrogenase: Kvar_0455.

Further reactions
- (S)-Malate <=> Pyruvate + CO2. (S)-Malate + NADP+ <=> Pyruvate + CO2 + NADPH + H+ (R00216, EC 1.1.1.40). Catalysed by malate dehydrogenase (oxaloacetate-decarboxylating)(NADP+): Kvar_1258.
- Pyruvate <=> Phosphoenolpyruvate. ATP + Pyruvate + H2O <=> AMP + Phosphoenolpyruvate + Orthophosphate (R00199, EC 2.7.9.2). Catalysed by pyruvate, water dikinase: Kvar_2031.
- Phosphoenolpyruvate => Pyruvate. ATP + Pyruvate <=> ADP + Phosphoenolpyruvate (R00200, EC 2.7.1.40). Catalysed by pyruvate kinase: Kvar_1740, Kvar_2142.
- Acetyl phosphate => Acetate. Acetyl phosphate + H2O <=> Acetate + Orthophosphate (R00317, EC 3.6.1.7). Catalysed by acylphosphatase: Kvar_3387.
- Acetyl-CoA + Formate <=> Pyruvate. Acetyl-CoA + Formate <=> CoA + Pyruvate (R00212, EC 2.3.1.54). Catalysed by formate C-acetyltransferase: Kvar_1911, Kvar_3445.
- Acetate <=> Acetyl adenylate. ATP + Acetate <=> Diphosphate + Acetyl adenylate (R00316, EC 6.2.1.1). Catalysed by acetyl-CoA synthetase: Kvar_4769.
- Acetyl adenylate <=> Acetyl-CoA. Acetyl adenylate + CoA <=> AMP + Acetyl-CoA (R00236, EC 6.2.1.1). Catalysed by acetyl-CoA synthetase: Kvar_4769.
- Acetyl-CoA => Acetoacetyl-CoA. 2 Acetyl-CoA <=> CoA + Acetoacetyl-CoA (R00238, EC 2.3.1.9). Catalysed by acetyl-CoA C-acetyltransferase: Kvar_0802, Kvar_2219, Kvar_2870.
- Acetyl-CoA => (R)-2-Hydroxybutane-1,2,4-tricarboxylate. Acetyl-CoA + H2O + 2-Oxoglutarate <=> (R)-2-Hydroxybutane-1,2,4-tricarboxylate + CoA (R00271, EC 2.3.3.14). Catalysed by homocitrate synthase NifV: Kvar_1593.
- Acetyl-CoA => (S)-Malate. (S)-Malate + CoA <=> Acetyl-CoA + H2O + Glyoxylate (R00472, EC 2.3.3.9). Catalysed by malate synthase: Kvar_4851.
- (S)-Malate <=> Pyruvate. (S)-Malate + NAD+ <=> Pyruvate + CO2 + NADH + H+ (R00214, EC 1.1.1.38). Catalysed by malate dehydrogenase (oxaloacetate-decarboxylating): Kvar_1737, Kvar_2456.
- Pyruvate => Acetate. Pyruvate + Ubiquinone + H2O <=> Acetate + Ubiquinol + CO2 (R03145, EC 1.2.5.1). Catalysed by pyruvate dehydrogenase (quinone): Kvar_3472.
- Acetyl-CoA => Malonyl-CoA. ATP + Acetyl-CoA + HCO3- <=> ADP + Orthophosphate + Malonyl-CoA (R00742, EC 6.4.1.2). Catalysed by acetyl-CoA carboxylase, biotin carboxylase subunit: Kvar_0434, Kvar_4118; acetyl-CoA carboxylase carboxyl transferase subunit alpha: Kvar_4183; acetyl-CoA carboxylase carboxyl transferase subunit beta: Kvar_1348; acetyl-CoA carboxylase biotin carboxyl carrier protein: Kvar_0435, Kvar_4109, Kvar_4119.
- Acetyl-CoA => alpha-Isopropylmalate. alpha-Isopropylmalate + CoA <=> Acetyl-CoA + 3-Methyl-2-oxobutanoic acid + H2O (R01213, EC 2.3.3.13). Catalysed by 2-isopropylmalate synthase: Kvar_1052, Kvar_4303.
- Pyruvate <=> (R)-Lactate. (R)-Lactate + Quinone <=> Pyruvate + Hydroquinone (R11591, EC 1.1.5.12). Catalysed by D-lactate dehydrogenase (quinone): Kvar_1495.
- (R)-Lactate <=> Pyruvate. (R)-Lactate + NAD+ <=> Pyruvate + NADH + H+ (R00704, EC 1.1.1.28). Catalysed by D-lactate dehydrogenase (quinone): Kvar_1495; D-lactate dehydrogenase: Kvar_2919.
- Oxaloacetate <=> Phosphoenolpyruvate. ATP + Oxaloacetate <=> ADP + Phosphoenolpyruvate + CO2 (R00341, EC 4.1.1.49). Catalysed by phosphoenolpyruvate carboxykinase (ATP): Kvar_0328, Kvar_1918.
- Phosphoenolpyruvate => Pyruvate. Nucleoside triphosphate + Pyruvate <=> NDP + Phosphoenolpyruvate (R02320, EC 2.7.1.40). Catalysed by pyruvate kinase: Kvar_1740, Kvar_2142.
- Oxaloacetate => Pyruvate. Oxaloacetate + 2 Sodium cation <=> Pyruvate + CO2 + 2 Sodium cation (R12212, EC 7.2.4.2). Catalysed by oxaloacetate decarboxylase (Na+ extruding) subunit alpha: Kvar_0462, Kvar_4358; oxaloacetate decarboxylase (Na+ extruding) subunit gamma: Kvar_0461, Kvar_4357; carboxybiotin decarboxylase: Kvar_0463, Kvar_4359.
- (S)-Malate <=> Fumarate. (S)-Malate <=> Fumarate + H2O (R01082, EC 4.2.1.2). Catalysed by fumarate hydratase D: Kvar_2143; fumarate hydratase, class I: Kvar_2812, Kvar_2843; fumarate hydratase, class II: Kvar_2842.
- Fumarate => Succinate. Quinone + Succinate <=> Hydroquinone + Fumarate (R02164, EC 1.3.5.1). Catalysed by succinate dehydrogenase flavoprotein subunit: Kvar_4698; succinate dehydrogenase iron-sulfur subunit: Kvar_4699; succinate dehydrogenase subunit C: Kvar_4700; succinate dehydrogenase subunit D: Kvar_4701.
- (S)-Malate <=> Oxaloacetate. (S)-Malate + FAD <=> Oxaloacetate + FADH2 (R01257, EC 1.1.5.4). Catalysed by malate dehydrogenase (quinone): Kvar_1424, Kvar_2805.
- (S)-Lactate => Pyruvate. (S)-Lactate + 2 Ferricytochrome c <=> Pyruvate + 2 Ferrocytochrome c + 2 H+ (R00196, EC 1.1.2.3). Catalysed by L-lactate dehydrogenase (cytochrome): Kvar_0152, Kvar_2048.
- (S)-Lactate <=> Pyruvate. (S)-Lactate + NAD+ <=> Pyruvate + NADH + H+ (R00703, EC 1.1.1.27). Catalysed by L-lactate dehydrogenase: Kvar_2702.
- Ethanol <=> Acetaldehyde. Ethanol + NADP+ <=> Acetaldehyde + NADPH + H+ (R00746, EC 1.1.1.2). Catalysed by alcohol/geraniol dehydrogenase (NADP+): Kvar_4571; alcohol dehydrogenase (NADP+): Kvar_0077.
- Acetaldehyde <=> Acetyl-CoA. Acetaldehyde + CoA + NAD+ <=> Acetyl-CoA + NADH + H+ (R00228, EC 1.2.1.10). Catalysed by acetaldehyde dehydrogenase (acetylating): Kvar_4517; aldehyde dehydrogenase: Kvar_1266; acetaldehyde dehydrogenase / alcohol dehydrogenase: Kvar_1983; acetaldehyde dehydrogenase: Kvar_2157.
- Acetaldehyde <=> Acetate. Acetaldehyde + NADP+ + H2O <=> Acetate + NADPH + H+ (R00711, EC 1.2.1.-). Catalysed by aldehyde dehydrogenase: Kvar_1079.
- Ethanol <=> Acetaldehyde. Ethanol + NAD+ <=> Acetaldehyde + NADH + H+ (R00754, EC 1.1.1.1). Catalysed by S-(hydroxymethyl)glutathione dehydrogenase / alcohol dehydrogenase: Kvar_2351; alcohol dehydrogenase: Kvar_1268; acetaldehyde dehydrogenase / alcohol dehydrogenase: Kvar_1983; alcohol dehydrogenase, propanol-preferring: Kvar_2451; alcohol dehydrogenase: Kvar_5012.
- (R)-S-Lactoylglutathione => (R)-Lactate. (R)-S-Lactoylglutathione + H2O <=> Glutathione + (R)-Lactate (R01736, EC 3.1.2.6). Catalysed by hydroxyacylglutathione hydrolase: Kvar_3422, Kvar_4160.
- (R)-Lactaldehyde <=> Methylglyoxal. (R)-Lactaldehyde + NAD+ <=> Methylglyoxal + NADH + H+ (R02527, EC 1.1.1.79). Catalysed by glyoxylate/hydroxypyruvate reductase: Kvar_1089, Kvar_3325.
- Methylglyoxal => Pyruvate. Methylglyoxal + NAD+ + H2O <=> Pyruvate + NADH + H+ (R00203, EC 1.2.1.22). Catalysed by lactaldehyde dehydrogenase / glycolaldehyde dehydrogenase: Kvar_2858.
- (S)-Lactaldehyde => (S)-Lactate. (S)-Lactaldehyde + NAD+ + H2O <=> (S)-Lactate + NADH + H+ (R01446, EC 1.2.1.22). Catalysed by lactaldehyde dehydrogenase / glycolaldehyde dehydrogenase: Kvar_2858.
- (R)-S-Lactoylglutathione <=> Methylglyoxal. (R)-S-Lactoylglutathione <=> Glutathione + Methylglyoxal (R02530, EC 4.4.1.5). Catalysed by lactoylglutathione lyase: Kvar_2282, Kvar_2313.
- Ethanol => Acetaldehyde. Ethanol + Ubiquinone <=> Acetaldehyde + Ubiquinol (R09479, EC 1.1.5.5). Catalysed by alcohol dehydrogenase (quinone), cytochrome c subunit: Kvar_2193.

Other genes on the map
- Kvar_0188: D-isomer specific 2-hydroxyacid dehydrogenase NAD-binding protein [K00090; EC 1.1.1.79, 1.1.1.81, 1.1.1.215]

Modules complete in this genome
- Phosphate acetyltransferase-acetate kinase pathway, acetyl-CoA => acetate (M00579)
- CAM (Crassulacean acid metabolism), dark (M00168)
- Pyruvate oxidation, pyruvate => acetyl-CoA (M00307)
